PWY-8404 in an organism or community that the file does not name
Subsystem of filtered-Reactions.tbl (DriesClose/Validation-PaRMMoSaHN), a genome-scale metabolic model of an organism or community that the file does not name. It holds 22 reactions and 10 genes.

1. 2-phospho-D-glycerate hydro-lyase (phosphoenolpyruvate-forming) (rxn00459_c0), EC 4.2.1.11
   2-Phospho-D-glycerate ⇌ H2O + Phosphoenolpyruvate  (cytosol)
   Genes: KDHFCO_01500 or KDHFCO_01505 or KDHFCO_03280

2. ATP:pyruvate 2-O-phosphotransferase (rxn00148_c0), EC 2.7.1.40
   H+ + ADP + Phosphoenolpyruvate → Pyruvate + ATP  (cytosol)
   Genes: KDHFCO_05865

3. GTP:pyruvate 2-O-phosphotransferase (rxn00304_c0), EC 2.7.1.40
   H+ + Phosphoenolpyruvate + GDP → Pyruvate + GTP  (cytosol)
   Genes: KDHFCO_05865

4. CTP:pyruvate 2-O-phosphotransferase (rxn00411_c0), EC 2.7.1.40
   H+ + Phosphoenolpyruvate + CDP → Pyruvate + CTP  (cytosol)
   Genes: KDHFCO_05865

5. UTP:pyruvate 2-O-phosphotransferase (rxn00460_c0), EC 2.7.1.40
   H+ + UDP + Phosphoenolpyruvate → Pyruvate + UTP  (cytosol)
   Genes: KDHFCO_05865

6. ITP:pyruvate 2-O-phosphotransferase (rxn00517_c0), EC 2.7.1.40
   H+ + Phosphoenolpyruvate + IDP → Pyruvate + ITP  (cytosol)
   Genes: KDHFCO_05865

7. dATP:pyruvate 2-O-phosphotransferase (rxn00840_c0), EC 2.7.1.40
   H+ + Phosphoenolpyruvate + dADP → Pyruvate + dATP  (cytosol)
   Genes: KDHFCO_05865

8. dGTP:pyruvate 2-O-phosphotransferase (rxn01354_c0), EC 2.7.1.40
   H+ + Phosphoenolpyruvate + dGDP → Pyruvate + dGTP  (cytosol)
   Genes: KDHFCO_05865

9. NTP:pyruvate O2-phosphotransferase (rxn01667_c0), EC 2.7.1.40
   H+ + Phosphoenolpyruvate + NDP → Pyruvate + NTP  (cytosol)
   Genes: KDHFCO_05865

10. ATP:D-fructose 1-phosphotransferase (rxn00627_c0), EC 2.7.1.3
   ATP + D-Fructose → H+ + ADP + D-fructose-1-phosphate  (cytosol)

11. D-Fructose 1-phosphate D-glyceraldehyde-3-phosphate-lyase (rxn01870_c0), EC 4.1.2.13, 4.1.2.7
   D-fructose-1-phosphate ⇌ Glycerone-phosphate + D-Glyceraldehyde  (cytosol)
   Genes: KDHFCO_11230

12. D-glyceraldehyde-3-phosphate aldose-ketose-isomerase (rxn00747_c0), EC 5.3.1.1
   Glyceraldehyde3-phosphate ⇌ Glycerone-phosphate  (cytosol)
   Genes: KDHFCO_07435

13. D-fructose-1,6-bisphosphate D-glyceraldehyde-3-phosphate-lyase (glycerone-phosphate-forming) (rxn00786_c0), EC 4.1.2.13, 4.1.2.7
   D-fructose-1,6-bisphosphate ⇌ Glycerone-phosphate + Glyceraldehyde3-phosphate  (cytosol)
   Genes: KDHFCO_11230

14. Sedoheptulose 1,7-bisphosphate D-glyceraldehyde-3-phosphate-lyase (rxn01334_c0), EC 4.1.2.13, 4.1.2.7
   Sedoheptulose 1,7-bisphosphate ⇌ Glycerone-phosphate + D-Erythrose4-phosphate  (cytosol)
   Genes: KDHFCO_11230

15. beta-D-fructose-1,6-bisphosphate D-glyceraldehyde-3-phosphate-lyase (glycerone-phosphate-forming) (rxn15116_c0), EC 4.1.2.13, 4.1.2.7
   1,6-di-O-phosphonato-beta-D-fructofuranose ⇌ Glycerone-phosphate + Glyceraldehyde3-phosphate  (cytosol)
   Genes: KDHFCO_11230

16. D-Glyceraldehyde-3-phosphate:NAD+ oxidoreductase(phosphorylating) (rxn00781_c0), EC 1.2.1.12
   Phosphate + NAD + Glyceraldehyde3-phosphate ⇌ H+ + NADH + 1,3-Bisphospho-D-glycerate  (cytosol)
   Genes: KDHFCO_02840 or KDHFCO_13210

17. ATP:3-phospho-D-glycerate 1-phosphotransferase (rxn01100_c0), EC 2.7.2.3
   ATP + 3-Phosphoglycerate ⇌ ADP + 1,3-Bisphospho-D-glycerate  (cytosol)
   Genes: KDHFCO_01325

18. 2,3-bisphospho-D-glycerate 2-phosphohydrolase (rxn01104_c0), EC 5.4.2.11, 3.1.3.13
   H2O + DPG → Phosphate + 2 H+ + 3-Phosphoglycerate  (cytosol)
   Genes: KDHFCO_01880

19. 2-Phospho-D-glycerate 2,3-phosphomutase (rxn01106_c0), EC 5.4.2.11, 3.1.3.13
   2-Phospho-D-glycerate ⇌ 3-Phosphoglycerate  (cytosol)
   Genes: KDHFCO_01880

20. ATP:sedoheptulose 1-phosphotransferase (rxn02703_c0), EC 2.7.1.3
   ATP + Volemulose → ADP + Sedoheptulose 1-phosphate  (cytosol)

21. 3-Phospho-D-erythronate hydro-lyase (rxn02936_c0), EC 4.2.1.11
   3-Phospho-D-erythronate ⇌ H2O + Phosphoenol-4-deoxy-3-tetrulosonate  (cytosol)
   Genes: KDHFCO_01500 or KDHFCO_01505 or KDHFCO_03280

22. ATP:sedoheptulose 1-phosphotransferase (rxn15430_c0), EC 2.7.1.3
   ATP + beta-D-Sedoheptulose → ADP + Sedoheptulose 1-phosphate  (cytosol)

Genes: KDHFCO_05865, KDHFCO_01500, KDHFCO_01505, KDHFCO_03280, KDHFCO_07435, KDHFCO_02840, KDHFCO_13210, KDHFCO_11230, KDHFCO_01325, KDHFCO_01880